One subsystem of Path2Models BMID000000142547, a genome-scale metabolic model of Methanosarcina mazei Tuc01: 8 reactions and 9 genes.
The model assigns no subsystems; reactions are grouped by the KEGG pathway of their KEGG reaction, so a group may be only a fragment of its pathway. Arrows are two-way because the pipeline did not curate directions.

reaction | equation | compartment | EC | gene rule | PMID
Acetyl-CoA:acetyl-CoA C-acetyltransferase | CoA + acetoacetyl-CoA(4-) <=> 2 acetyl-CoA(4-) | intracellular | 2.3.1.16, 2.3.1.9 | MMTUC01_RS04155 | -
ATP:propanoate adenylyltransferase | H(+) + ATP + propionate <=> diphosphate(3-) + propanoyl-AMP(1-) | intracellular | 2.8.3.1, 6.2.1.1, 6.2.1.17 | MMTUC01_RS14980 | -
Propionyladenylate:CoA propionyltransferase | H(+) + AMP + propionyl-CoA(4-) <=> CoA + propanoyl-AMP(1-) | intracellular | 6.2.1.1, 6.2.1.17 | MMTUC01_RS14980 | -
ATP:propanoate phosphotransferase | ATP + propionate <=> propanoyl phosphate + ADP | intracellular | 2.7.2.1, 2.7.2.15 | MMTUC01_RS02420 | -
propanoyl-CoA:phosphate propanoyltransferase | CoA + propanoyl phosphate <=> propionyl-CoA(4-) + phosphate | intracellular | 2.3.1.8, 2.3.1.n10 | pta | -
2-oxobutanoate:ferredoxin 2-oxidoreductase (CoA-propanoylating) | 2 H(+) + CO(2) + 2 reduced ferredoxin + propionyl-CoA(4-) <=> CoA + 2-oxobutanoate + 2 oxidized ferredoxin | intracellular | 1.2.7.1, 1.2.7.2 | porB or porA or porD or MMTUC01_RS06435 | -
beta-alanine:2-oxoglutarate aminotransferase | 3-oxopropanoate + L-glutamate <=> beta-alanine zwitterion + 2-oxoglutarate | intracellular | 2.6.1.19, 2.6.1.55 | MMTUC01_RS00245 | -
L-Alanine:3-oxopropanoate aminotransferase | 3-oxopropanoate + L-alanine zwitterion <=> beta-alanine zwitterion + pyruvate | intracellular | 2.6.1.18 | MMTUC01_RS00245 | -

Subsystem: Propanoate metabolism